SRR9274695.asm1 (Gibbons-Lab/2021_microbiome_course_data): Cysteine Metabolism
Organism: an organism or community that the file does not name
17 reactions and 27 genes.
The model file names no subsystems; reactions are grouped by the subsystem or pathway that their identifiers have in BiGG, VMH, KEGG or MetaCyc, so a group may be only a fragment of its pathway.

1. 3-sulfino-alanine transaminase (irreversible), EC 2.6.1.1
   3-Sulfino-L-alanine + 2-Oxoglutarate + H+ <=> 3-Sulfinopyruvate + L-Glutamate  (cytosol)
   Genes: k141_175_15 or k141_337_82

2. Alanyl aminopeptidase (cys-gly), EC 3.4.11.1, 3.4.11.2, 3.4.11.23, 3.4.13.-, 3.4.13.18
   Cys Gly + H2O => L-Cysteine + Glycine  (cytosol)
   Genes: k141_108_24 or k141_195_34 or k141_218_2 or (k141_23_37 and k141_351_85)

3. Cysteine Desulfhydrase, EC 4.4.1.1, 4.4.1.28, 4.4.1.8
   L-Cysteine + H2O => Hydrogen sulfide + Ammonium + Pyruvate  (cytosol)
   Genes: k141_102_51 or k141_124_14 or k141_277_147 or k141_337_62

4. Cysteine synthase, EC 2.5.1.47, 2.5.1.65
   O-Acetyl-L-serine + Hydrogen sulfide => Acetate + L-Cysteine + H+  (cytosol)
   Genes: k141_102_51 or k141_334_57 or k141_368_33

5. Cysteine desulfurase
   L-Cysteine <=> L-Alanine + Sulfur  (cytosol)
   Genes: k141_176_33

6. Cysteine transaminase, EC 2.6.1.1, 2.6.1.3
   2-Oxoglutarate + L-Cysteine => L-Glutamate + Mercaptopyruvate  (cytosol)
   Genes: k141_175_15 or k141_22_40 or k141_337_82

7. Cysteine synthase, EC 2.5.1.47, 2.5.1.65
   O-Acetyl-L-serine + Hydrogen sulfide => Acetate + L-Cysteine + H+  (cytosol)
   Genes: k141_368_33

8. ASPA2
   3-Sulfino-L-alanine + 2-Oxoglutarate + H+ => 3-Sulfinopyruvate + L-Glutamate  (cytosol)
   Genes: k141_175_15

9. Sulfate adenyltransferase, EC 2.7.7.4
   ATP + GTP + H2O + Sulfate => Adenosine 5'-phosphosulfate + GDP + Phosphate + Diphosphate  (cytosol)
   Genes: k141_194_26 and k141_194_27

10. Adenylyl-sulfate kinase, EC 2.7.1.25
   Adenosine 5'-phosphosulfate + ATP => ADP + H+ + 3'-Phosphoadenylyl sulfate  (cytosol)
   Genes: k141_194_26 or k141_194_28 or (k141_194_26 and k141_194_27)

11. Phosphoadenylyl-sulfate reductase (thioredoxin), EC 1.8.4.8
   3'-Phosphoadenylyl sulfate + Reduced thioredoxin => 2 H+ + Adenosine 3',5'-bisphosphate + Sulfite + Oxidized thioredoxin  (cytosol)
   Genes: k141_21_16 or k141_284_90 or k141_349_118

12. 3',5'-bisphosphate nucleotidase, EC 3.1.3.7, 3.1.3.97
   H2O + Adenosine 3',5'-bisphosphate => AMP + Phosphate  (cytosol)
   Genes: k141_194_30

13. Sulfite reductase (NADPH2), EC 1.8.1.2
   5 H+ + 3 NADPH + Sulfite => 3 H2O + Hydrogen sulfide + 3 NADP+  (cytosol)
   Genes: k141_171_44 or k141_226_59

14. Serine O-acetyltransferase, EC 2.3.1.30
   Acetyl-CoA + L-Serine <=> O-Acetyl-L-serine + CoA  (cytosol)
   Genes: k141_165_108 or k141_210_13

15. Cysteine synthase  Thiosulfate, EC 2.5.1.47, 2.5.1.49, 4.2.99.8
   O-Acetyl-L-serine + Reduced thioredoxin + Thiosulfate => Acetate + L-Cysteine + H+ + Sulfite + Oxidized thioredoxin  (cytosol)
   Genes: k141_102_51 or k141_368_33

16. O-acetyl-L-serine sulfhydrylase, EC 2.5.1.47
   O-Acetyl-L-serine + Thiosulfate => Acetate + S-Sulfo-L-cysteine  (cytosol)
   Genes: k141_218_21 or k141_368_33

17. S-sulfo-L-cysteine sulfite lyase
   2 Reduced glutathione + S-Sulfo-L-cysteine => L-Cysteine + Oxidized glutathione + H+ + Sulfite  (cytosol)

Genes: k141_175_15, k141_337_82, k141_194_26, k141_194_28, k141_194_27, k141_102_51, k141_368_33, k141_108_24, k141_195_34, k141_218_2, k141_23_37, k141_351_85, k141_194_30, k141_124_14, k141_277_147, k141_337_62, k141_176_33, k141_334_57, k141_22_40, k141_21_16, k141_284_90, k141_349_118, k141_165_108, k141_210_13, k141_218_21, k141_171_44, k141_226_59